De Novo Triacylglycerol Biosynthesis TG(18:1(9Z)/20:1(11Z)/20:1(11Z)) (SMP0090515, PW091535)

Organism: Rattus norvegicus
Category: Metabolic

Description:
A triglyceride (TG, triacylglycerol, TAG, or triacylglyceride) is an ester derived from glycerol and three fatty acids. Triglycerides are the main constituents of body fat in humans and other animals, as well as vegetable fat. They are also present in the blood to enable the bidirectional transference of adipose fat and blood glucose from the liver, and are a major component of human skin oils (Wikipedia). De novo biosynthesis of triglycerides is also known as the phosphatidic acid pathway, and it is mainly associated with the liver and adipose tissue. All membrane-localized enzymes are coloured dark green in the image. First, dihydroxyacetone phosphate (or glycerone phosphate) from glycolysis is used by the cytosolic enzyme glycerol-3-phosphate dehydrogenase [NAD(+)] to synthesize sn-glycerol 3-phosphate. Second, the mitochondrial outer membrane enzyme glycerol-3-phosphate acyltransferase esterifies an acyl-group to the sn-1 position of sn-glycerol 3-phosphate to form 1-acyl-sn-glycerol 3-phosphate (lysophosphatidic acid or LPA). The next three steps are localized to the endoplasmic reticulum membrane. The enzyme 1-acyl-sn-glycerol-3-phosphate acyltransferase converts LPA into phosphatidic acid (1,2-diacyl-sn-glycerol 3-phosphate) by esterifying an acyl-group to the sn-2 position of the glycerol backbone. Next, magnesium-dependent phosphatidate phosphatase catalyzes the conversion of phosphatidic acid into diacylglycerol. Last, the enzyme diacylglycerol O-acyltransferase synthesizes triacylglycerol from diacylglycerol and a fatty acyl-CoA.

Proteins:
Glycerol-3-phosphate dehydrogenase [NAD(+)] (Gpd1l, D3ZAP9); Glycerol-3-phosphate acyltransferase 2, mitochondrial (Gpat2, D3ZI76); 1-acylglycerol-3-phosphate O-acyltransferase 1; Lipin 2; Diacylglycerol O-acyltransferase 1 (Dgat1, Q9ERM3)

Metabolites:
Coenzyme A; DG(18:1(9Z)/20:1(11Z)/0:0); Dihydroxyacetone phosphate; Glycerol 3-phosphate; Gondoyl-CoA; Hydrogen Ion; LPA(18:1(9Z)/0:0); NAD; NADH; Oleoyl-CoA; PA(18:1(9Z)/20:1(11Z)); Phosphate; TG(18:1(9Z)/20:1(11Z)/20:1(11Z))[iso3]; Water

Steps:
1. NADH + Dihydroxyacetone phosphate + Hydrogen Ion => NAD + Glycerol 3-phosphate; catalyst: Glycerol-3-phosphate dehydrogenase [NAD(+)], cytoplasmic (Gpd1l)
2. Oleoyl-CoA + Glycerol 3-phosphate => Coenzyme A + LPA(18:1(9Z)/0:0); catalyst: Glycerol-3-phosphate acyltransferase 2, mitochondrial (Gpat2)
3. Transport: LPA(18:1(9Z)/0:0) [Mitochondrial Outer Membrane] => LPA(18:1(9Z)/0:0) [Endoplasmic Reticulum Membrane]
4. LPA(18:1(9Z)/0:0) + Gondoyl-CoA => Coenzyme A + PA(18:1(9Z)/20:1(11Z)); catalyst: 1-acylglycerol-3-phosphate O-acyltransferase 1
5. Water + PA(18:1(9Z)/20:1(11Z)) => DG(18:1(9Z)/20:1(11Z)/0:0) + Phosphate; catalyst: Lipin 2
6. Gondoyl-CoA + DG(18:1(9Z)/20:1(11Z)/0:0) => Coenzyme A + TG(18:1(9Z)/20:1(11Z)/20:1(11Z))[iso3]; catalyst: Diacylglycerol O-acyltransferase (Dgat1)

Linked pathways:
Glycolysis via Dihydroxyacetone phosphate